Cysteine and methionine metabolism in Coxiella burnetii
Subsystem of 777.26 (emmamglass/PATHGENN), a genome-scale metabolic model of Coxiella burnetii. It holds 15 reactions and 13 genes.
The model file names no subsystems; reactions are grouped by the subsystem or pathway that their identifiers have in BiGG, VMH, KEGG or MetaCyc, so a group may be only a fragment of its pathway.
Gene identifiers with a prefix, such as cbu:CBU_2025, appear to be sequence matches in KEGG and can belong to other species.

- L-Cystine + H2O <-> Thiocysteine + NH3 + Pyruvate in the cytosol. L-Cystine L-Cysteine-Lyase (Deaminating) (EC 4.4.1.1, 4.4.1.8), encoded by cbu:CBU_2025.
- Sulfite + Mercaptopyruvate <-> Pyruvate + H2S2O3 in the cytosol. 3-Mercaptopyruvate:cyanide sulfurtransferase (EC 2.8.1.2), encoded by frx:F7310_00590.
- (2R)-2-azaniumyl-4-{[(2R)-2-azaniumyl-2-carboxylatoethyl]sulfanyl}butanoate + H2O -> Homocysteine + NH3 + Pyruvate in the cytosol. Beta-cystathionase (EC 4.4.1.8), encoded by cbu:CBU_2025.
- H2O + S-Adenosyl-homocysteine <-> Homocysteine + Adenosine in the cytosol. ADENOSYLHOMOCYSTEINASE-RXN (EC 3.3.1.1), encoded by cbu:CBU_2031.
- 5-Methyltetrahydropteroyltri-L-glutamate + Homocysteine -> Tetrahydropteroyltri-L-glutamate + L-Methionine in the cytosol. 5-Methyltetrahydropteroyltriglutamate---Homocysteine S-Methyltransferase (EC 2.1.1.14), encoded by cbu:CBU_2048.
- L-Methionine + H2O + ATP -> Phosphate + PPi + S-Adenosyl-L-methionine + H+ in the cytosol. Methionine Adenosyltransferase (EC 2.5.1.6), encoded by cbs:COXBURSA331_A0053.
- DNA cytosine + S-Adenosyl-L-methionine <-> DNA 5-methylcytosine + S-Adenosyl-homocysteine + H+ in the cytosol. DNA (cytosine-5-)-methyltransferase (EC 2.1.1.37), encoded by ank:AnaeK_3948 or dsw:QR90_05065.
- (2R)-3-Sulfolactate + NAD <-> NADH + H+ + 3-Sulfopyruvate in the cytosol. (R)-2-hydroxyacid:NAD+ oxidoreductase (EC 1.1.1.272, 1.1.1.337), encoded by cbs:COXBURSA331_A1384.
- 2-Oxoglutarate + L-Cysteate <-> 3-Sulfopyruvate + L-Glutamate in the cytosol. L-Cysteate:2-oxoglutarate aminotransferase (EC 2.6.1.1), encoded by cbs:COXBURSA331_A0630.
- 2-Oxoglutarate + 3-Sulfinoalanine <-> 3-Sulfinopyruvate + L-Glutamate in the cytosol. 3-Sulfino-L-Alanine:2-Oxoglutarate Aminotransferase (EC 2.6.1.1), encoded by cbs:COXBURSA331_A0630.
- Mercaptopyruvate + L-Glutamate <-> 2-Oxoglutarate + L-Cysteine in the cytosol. CGT (EC 2.6.1.1, 2.6.1.3), encoded by cbs:COXBURSA331_A0630.
- H2O + L-Cysteine -> H2S + NH3 + Pyruvate + H+ in the cytosol. L-Cysteine Hydrogen-Sulfide-Lyase (Deaminating; Pyruvate-Forming) (EC 4.1.99.1, 4.4.1.1, 4.4.1.28), encoded by cbu:CBU_2025.
- H2S + O-Acetyl-L-serine -> Acetate + L-Cysteine in the cytosol. Cysteine Synthase (EC 2.5.1.47, 2.5.1.65), encoded by cbs:COXBURSA331_A0059 or salo:EF888_15515.
- Acetyl-CoA + L-Serine <-> CoA + O-Acetyl-L-serine in the cytosol. Serine Acetyltransferase (EC 2.3.1.30), encoded by psyn:E9099_01255.
- L-Serine <-> Dehydroalanine + H2O in the cytosol. L-Serine hydro-lyase (deaminating) (EC 4.3.1.17), encoded by cbu:CBU_0194.

Genes: cbu:CBU_2025, cbs:COXBURSA331_A0059, salo:EF888_15515, cbs:COXBURSA331_A0630, cbu:CBU_2031, cbs:COXBURSA331_A0053, cbs:COXBURSA331_A1384, cbu:CBU_2048, ank:AnaeK_3948, dsw:QR90_05065, psyn:E9099_01255, cbu:CBU_0194, frx:F7310_00590